simulation_71 (FioSysBio/findtargetsweb): Porphyrin and chlorophyll metabolism
Organism: Pseudomonas aeruginosa PAO1
36 reactions and 27 genes.
The model file names no subsystems; reactions are grouped by the subsystem or pathway that their identifiers have in BiGG, VMH, KEGG or MetaCyc, so a group may be only a fragment of its pathway.

- NADH + O2 + H+ + Precorrin 3A => H2O + NAD + Precorrin 3B in the cytoplasm. precorrin-3B synthase (EC 1.14.13.83), encoded by cysI [PA1838] or PA2906 or PA4130.
- H2O + NAD + Precorrin 3B => NADH + O2 + H+ + Precorrin 3A in the cytoplasm. precorrin-3B synthase (EC 1.14.13.83), encoded by cysI [PA1838] or PA2906 or PA4130.
- S-Adenosyl-homocysteine + Precorrin 3A => S-Adenosyl-L-methionine + H+ + Precorrin 2 in the cytoplasm. precorrin-2 C20-methyltransferase (EC 2.1.1.130), encoded by cobI [PA2904].
- 2 S-Adenosyl-L-methionine + UroporphyrinogenIII => 2 S-Adenosyl-homocysteine + 2 H+ + Precorrin 2 in the cytoplasm. uroporphyrinogen methyltransferase (EC 2.1.1.107), encoded by PA0510 or cobA [PA1778] or PA5258 or cysG [PA2611].
- 2 S-Adenosyl-homocysteine + 2 H+ + Precorrin 2 => 2 S-Adenosyl-L-methionine + UroporphyrinogenIII in the cytoplasm. uroporphyrinogen methyltransferase (EC 2.1.1.107), encoded by PA0510 or cobA [PA1778] or PA5258 or cysG [PA2611].
- S-Adenosyl-L-methionine + Precorrin 3B => S-Adenosyl-homocysteine + 2 H+ + Precorrin 4 in the cytoplasm. precorrin-3B C17-methyltransferase (EC 2.1.1.131), encoded by cobJ [PA2903].
- S-Adenosyl-homocysteine + 2 H+ + Precorrin 4 => S-Adenosyl-L-methionine + Precorrin 3B in the cytoplasm. precorrin-3B C17-methyltransferase (EC 2.1.1.131), encoded by cobJ [PA2903].
- S-Adenosyl-L-methionine + H+ + Precorrin 2 => S-Adenosyl-homocysteine + Precorrin 3A in the cytoplasm. precorrin-2 C20-methyltransferase (EC 2.1.1.130), encoded by cobI [PA2904].
- CO2 + 2 S-Adenosyl-homocysteine + 2 H+ + Precorrin 8 => 2 S-Adenosyl-L-methionine + Precorrin 6B in the cytoplasm. precorrin-6Y C5,15-methyltransferase (decarboxylating) (EC 2.1.1.132), encoded by cobL [PA2907].
- 2 S-Adenosyl-L-methionine + Precorrin 6B => CO2 + 2 S-Adenosyl-homocysteine + 2 H+ + Precorrin 8 in the cytoplasm. precorrin-6Y C5,15-methyltransferase (decarboxylating) (EC 2.1.1.132), encoded by cobL [PA2907].
- S-Adenosyl-homocysteine + H+ + Precorrin 5 => S-Adenosyl-L-methionine + Precorrin 4 in the cytoplasm. precorrin-4 C11-methyltransferase (EC 2.1.1.133), encoded by cobM [PA2948].
- S-Adenosyl-L-methionine + Precorrin 4 => S-Adenosyl-homocysteine + H+ + Precorrin 5 in the cytoplasm. precorrin-4 C11-methyltransferase (EC 2.1.1.133), encoded by cobM [PA2948].
- H+ + Precorrin 8 => Hydrogenobyrinate in the cytoplasm. precorrin-8X methylmutase (EC 5.4.1.2, 5.4.99.61), encoded by cobH [PA2905].
- Hydrogenobyrinate => H+ + Precorrin 8 in the cytoplasm. precorrin-8X methylmutase (EC 5.4.1.2, 5.4.99.61), encoded by cobH [PA2905].
- NADP + Precorrin 6B => NADPH + H+ + Precorrin 6A in the cytoplasm. precorrin-6A reductase (EC 1.3.1.54), encoded by PA2909.
- NADPH + H+ + Precorrin 6A => NADP + Precorrin 6B in the cytoplasm. precorrin-6A reductase (EC 1.3.1.54), encoded by PA2909.
- 4 H+ + UroporphyrinogenIII => 4 CO2 + CoproporphyrinogenIII in the cytoplasm. uroporphyrinogen decarboxylase (uroporphyrinogen III) (EC 4.1.1.37), encoded by hemE [PA5034].
- O2 + 2 H+ + CoproporphyrinogenIII => 2 H2O + 2 CO2 + ProtoporphyrinogenIX in the cytoplasm. coproporphyrinogen oxidase (EC 1.3.3.3), encoded by hemF [PA0024].
- 4 CO2 + CoproporphyrinogenIII => 4 H+ + UroporphyrinogenIII in the cytoplasm. uroporphyrinogen decarboxylase (uroporphyrinogen III) (EC 4.1.1.37), encoded by hemE [PA5034].
- H2O + UroporphyrinogenIII => Hydroxymethylbilane in the cytoplasm. uroporphyrinogen-III synthase (EC 4.2.1.75), encoded by hemD [PA5259].
- Hydroxymethylbilane => H2O + UroporphyrinogenIII in the cytoplasm. uroporphyrinogen-III synthase (EC 4.2.1.75), encoded by hemD [PA5259].
- NAD + Precorrin 2 => NADH + H+ + Sirohydrochlorin in the cytoplasm. sirohydrochlorin dehydrogenase (NAD) (EC 1.3.1.76), encoded by cysG [PA2611].
- NADH + H+ + Sirohydrochlorin => NAD + Precorrin 2 in the cytoplasm. sirohydrochlorin dehydrogenase (NAD) (EC 1.3.1.76), encoded by cysG [PA2611].
- NADPH + H+ + L-Glutamyl-tRNA-Glu => NADP + L-Glutamate1-semialdehyde + tRNA-Glu in the cytoplasm. glutamyl-tRNA reductase (EC 1.2.1.70), encoded by hemA [PA4666].
- NADP + L-Glutamate1-semialdehyde + tRNA-Glu => NADPH + H+ + L-Glutamyl-tRNA-Glu in the cytoplasm. glutamyl-tRNA reductase (EC 1.2.1.70), encoded by hemA [PA4666].
- L-Glutamate1-semialdehyde => 5-Aminolevulinate in the cytoplasm. glutamate-1-semialdehyde aminotransferase (EC 5.4.3.8), encoded by (PA4088 or PA5523) or hemL [PA3977].
- 5-Aminolevulinate => L-Glutamate1-semialdehyde in the cytoplasm. glutamate-1-semialdehyde aminotransferase (EC 5.4.3.8), encoded by (PA4088 or PA5523) or hemL [PA3977].
- 2 5-Aminolevulinate => 2 H2O + H+ + Porphobilinogen in the cytoplasm. porphobilinogen synthase (EC 4.2.1.24), encoded by hemB [PA5243].
- H2O + 4 Porphobilinogen => 4 NH3 + Hydroxymethylbilane in the cytoplasm. hydroxymethylbilane synthase (EC 2.5.1.61, 4.3.1.8), encoded by hemC [PA5260].
- ATP + L-Glutamate + H+ + tRNA-Glu => PPi + AMP + L-Glutamyl-tRNA-Glu in the cytoplasm. Glutamyl-tRNA synthetase (EC 6.1.1.17, 6.1.1.24), encoded by gltX [PA3134].
- 1-Aminopropan-2-ol + Adenosylcobyric acid => H2O + Adenosyl cobinamide in the cytoplasm. adenosylcobinamide-phosphate synthase (EC 3.5.1.90), encoded by cobC [PA1276] or cobD [PA1275].
- H2O + Adenosyl cobinamide => 1-Aminopropan-2-ol + Adenosylcobyric acid in the cytoplasm. adenosylcobinamide-phosphate synthase (EC 3.5.1.90), encoded by cobC [PA1276] or cobD [PA1275].
- 4 ADP + 4 Phosphate + 4 L-Glutamate + 4 H+ + Adenosylcobyric acid => 4 H2O + 4 ATP + 4 L-Glutamine + Adenosyl cobyrinate diamide in the cytoplasm. adenosylcobyric acid synthase (glutamine-hydrolysing) (EC 6.3.5.10), encoded by cobQ [PA1277].
- 4 H2O + 4 ATP + 4 L-Glutamine + Adenosyl cobyrinate diamide => 4 ADP + 4 Phosphate + 4 L-Glutamate + 4 H+ + Adenosylcobyric acid in the cytoplasm. adenosylcobyric acid synthase (glutamine-hydrolysing) (EC 6.3.5.10), encoded by cobQ [PA1277].
- H2O + Heme + Farnesyldiphosphate => PPi + hemeO in the cytoplasm. Heme O synthase (EC 2.5.1.-), encoded by cyoE [PA1321].
- PPi + hemeO => H2O + Heme + Farnesyldiphosphate in the cytoplasm. Heme O synthase (EC 2.5.1.-), encoded by cyoE [PA1321].